A KEGG organism pathway
Organism: Methanosarcina sp. Kolksee (Prokaryotes > Archaea > Methanobacteriota > Methanosarcina)
Derived from the reference map by orthology, which does not show that the pathway is active here.

Genes
- MSKOL_2408: Translation elongation factor 1 alpha subunit [K03231]
- MSKOL_0961: NMD protein affecting ribosome stability and mRNA decay [K07562]

The pathway described above: Nucleocytoplasmic transport - Methanosarcina sp. Kolksee
KEGG pathway mek03013
Class: Genetic Information Processing > Translation
